Organism: Homo sapiens
Category: Metabolic

Summary
A triglyceride (TG, triacylglycerol, TAG, or triacylglyceride) is an ester derived from glycerol and three fatty acids. Triglycerides are the main constituents of body fat in humans and other animals, as well as vegetable fat. They are also present in the blood to enable the bidirectional transference of adipose fat and blood glucose from the liver, and are a major component of human skin oils. (Wikipedia) De novo biosynthesis of triglycerides is also known as the phosphatidic acid pathway, and it is mainly associated with the liver and adipose tissue. All membrane-localized enzymes are coloured dark green in the image. First, dihydroxyacetone phosphate (or glycerone phosphate) from glycolysis is used by the cytosolic enzyme glycerol-3-phosphate dehydrogenase [NAD(+)] to synthesize sn-glycerol 3-phosphate. Second, the mitochondrial outer membrane enzyme glycerol-3-phosphate acyltransferase esterifies an acyl-group to the sn-1 position of sn-glycerol 3-phosphate to form 1-acyl-sn-glycerol 3-phosphate (lysophosphatidic acid or LPA). The next three steps are localized to the endoplasmic reticulum membrane. The enzyme 1-acyl-sn-glycerol-3-phosphate acyltransferase converts LPA into phosphatidic acid (1,2-diacyl-sn-glycerol 3-phosphate) by esterifying an acyl-group to the sn-2 position of the glycerol backbone. Next, magnesium-dependent phosphatidate phosphatase catalyzes the conversion of phosphatidic acid into diacylglycerol. Last, the enzyme diacylglycerol O-acyltransferase synthesizes triacylglycerol from diacylglycerol and a fatty acyl-CoA.

Steps
1. NADH + Dihydroxyacetone phosphate + Hydrogen Ion => NAD + Glycerol 3-phosphate; catalyst: Glycerol-3-phosphate dehydrogenase [NAD(+)], cytoplasmic (GPD1)
2. Octanoyl-CoA + Glycerol 3-phosphate => Coenzyme A + LPA(8:0/0:0); catalyst: Glycerol-3-phosphate acyltransferase 1, mitochondrial (GPAM)
3. LPA(8:0/0:0) + Isotridecanoyl-CoA => Coenzyme A + PA(8:0/i-13:0); catalyst: 1-acyl-sn-glycerol-3-phosphate acyltransferase alpha (AGPAT1)
4. Water + PA(8:0/i-13:0) => DG(8:0/i-13:0/0:0) + Phosphate; catalyst: Phosphatidate phosphatase LPIN1 (LPIN1)
5. Stearoyl-CoA + DG(8:0/i-13:0/0:0) => Coenzyme A + TG(8:0/i-13:0/18:0); catalyst: Diacylglycerol O-acyltransferase 1 (DGAT1)

Linked pathways
Glycolysis via Dihydroxyacetone phosphate

Proteins
Glycerol-3-phosphate acyltransferase 1, mitochondrial (GPAM, Q9HCL2); Glycerol-3-phosphate dehydrogenase [NAD(+)], cytoplasmic (GPD1, P21695); 1-acyl-sn-glycerol-3-phosphate acyltransferase alpha (AGPAT1, Q99943); Diacylglycerol O-acyltransferase 1 (DGAT1, O75907); Phosphatidate phosphatase LPIN1 (LPIN1, Q14693)

Metabolites
Coenzyme A; DG(8:0/i-13:0/0:0); Dihydroxyacetone phosphate; Glycerol 3-phosphate; Hydrogen Ion; Isotridecanoyl-CoA; LPA(8:0/0:0); NAD; NADH; Octanoyl-CoA; PA(8:0/i-13:0); Phosphate; Stearoyl-CoA; TG(8:0/i-13:0/18:0); Water

References
PMID 18238778, PMID 21873652, PMID 16214399, PMID 8944226, PMID 24549054, PMID 7772607, PMID 14702039, PMID 17974005

Pathway: De Novo Triacylglycerol Biosynthesis TG(8:0/i-13:0/18:0) (SMP0037553, PW038456)